# Two-component system - Acinetobacter sp. Tol 5
KEGG pathway aciz02020
Organism: Acinetobacter sp. Tol 5 (Prokaryotes > Bacteria > other Gammaproteobacteria > Acinetobacter)
Genes are placed on KEGG's reference pathway by orthology. The organism may not use every step.
Class: Environmental Information Processing > Signal transduction

[Interactions and regulation (reference wiring, genes placed by orthology)]
Orthophosphate is linked to phoR (relation type not given).
phoR activates phoB by phosphorylation.
phoB induces expression of TOL5_26930 [ALP].
Potassium cation is linked to envZ (relation type not given).
envZ activates ompR by phosphorylation.
rstB activates rstA by phosphorylation.
creC activates creB by phosphorylation.
csrA induces expression of barA.
barA activates uvrY by phosphorylation.
baeS activates baeR_2 by phosphorylation.
baeR_2 represses expression of TOL5_25660 [mdtA], mdtC_3 and mdtC_2.
L-Noradrenaline/L-Adrenaline activates qseC_1/qseC_3.
qseC_1/qseC_3 activates qseB_1/qseB_2 by phosphorylation.
kdpE induces expression of kdpA and kdpC.
Nitrogen is linked to glnL (relation type not given).
glnL activates glnG by phosphorylation.
glnG induces expression of glnA.
pilS activates the complex of atoC + rpoN by phosphorylation.
L-Noradrenaline/L-Adrenaline is linked to qseC_1/qseC_3 (relation type not given).
The complex of pilJ + pilI activates pilG and pilH by phosphorylation.
algZ activates yehT by phosphorylation.

[Genes]
maeA (TOL5_41180): malate dehydrogenase (oxaloacetate-decarboxylating) [K00027; EC 1.1.1.38]
cydA (TOL5_18270): cytochrome bd ubiquinol oxidase subunit I [K00425; EC 7.1.1.7]
cioA (TOL5_21220): cytochrome bd ubiquinol oxidase subunit I [K00425; EC 7.1.1.7]
cydB_1 (TOL5_18260): cytochrome bd ubiquinol oxidase subunit II [K00426; EC 7.1.1.7]
cydB_2 (TOL5_21210): cytochrome bd ubiquinol oxidase subunit II [K00426; EC 7.1.1.7]
paaJ_1 (TOL5_06120): acetyl-CoA C-acetyltransferase [K00626; EC 2.3.1.9]
atoB_1 (TOL5_08080): acetyl-CoA C-acetyltransferase [K00626; EC 2.3.1.9]
atoB_2 (TOL5_15750): acetyl-CoA C-acetyltransferase [K00626; EC 2.3.1.9]
fadI (TOL5_17530): acetyl-CoA C-acetyltransferase [K00626; EC 2.3.1.9]
glnD (TOL5_23900): [protein-PII] uridylyltransferase [K00990; EC 2.7.7.59]
TOL5_26930: alkaline phosphatase [K01077; EC 3.1.3.1]
phoD (TOL5_32040): alkaline phosphatase D [K01113; EC 3.1.3.1]
ampC (TOL5_41350): beta-lactamase class C [K01467; EC 3.5.2.6]
kdpA (TOL5_30780): potassium-transporting ATPase potassium-binding subunit [K01546]
kdpC (TOL5_30760): potassium-transporting ATPase KdpC subunit [K01548]
glnA (TOL5_15230): glutamine synthetase [K01915; EC 6.3.1.2]
sphX (TOL5_15900): phosphate transport system substrate-binding protein [K02040]
dnaA_1 (TOL5_00010): chromosomal replication initiator protein [K02313]
pilG (TOL5_35790): twitching motility two-component system response regulator PilG [K02657]
pilH (TOL5_35780): twitching motility two-component system response regulator PilH [K02658]
pilI (TOL5_35770): twitching motility protein PilI [K02659]
pilJ (TOL5_35760): twitching motility protein PilJ [K02660]
atoC (TOL5_03020): two-component system, NtrC family, response regulator PilR [K02667]
pilS (TOL5_03030): two-component system, NtrC family, sensor histidine kinase PilS [K02668; EC 2.7.13.3]
rpoN (TOL5_07220): RNA polymerase sigma-54 factor [K03092]
csrA (TOL5_25550): carbon storage regulator [K03563]
degP (TOL5_12250): serine protease Do [K04771; EC 3.4.21.107]
ansB (TOL5_24020): glutamin-(asparagin-)ase [K05597; EC 3.5.1.38]
hiuH_1 (TOL5_12500): 5-hydroxyisourate hydrolase [K07127; EC 3.5.2.17]
hiuH_2 (TOL5_20480): 5-hydroxyisourate hydrolase [K07127; EC 3.5.2.17]
hiuH_3 (TOL5_43180): 5-hydroxyisourate hydrolase [K07127; EC 3.5.2.17]
fecR_1 (TOL5_30610): transmembrane sensor [K07165]
fecR_2 (TOL5_30680): transmembrane sensor [K07165]
TOL5_31350: transmembrane sensor [K07165]
TOL5_14110: fimbrial chaperone protein [K07346]
phoR (TOL5_01070): two-component system, OmpR family, phosphate regulon sensor histidine kinase PhoR [K07636; EC 2.7.13.3]
envZ (TOL5_39360): two-component system, OmpR family, osmolarity sensor histidine kinase EnvZ [K07638; EC 2.7.13.3]
rstB (TOL5_34060): two-component system, OmpR family, sensor histidine kinase RstB [K07639; EC 2.7.13.3]
creC (TOL5_41250): two-component system, OmpR family, sensor histidine kinase CreC [K07641; EC 2.7.13.3]
baeS (TOL5_36360): two-component system, OmpR family, sensor histidine kinase BaeS [K07642; EC 2.7.13.3]
qseC_1 (TOL5_26520): two-component system, OmpR family, sensor histidine kinase QseC [K07645; EC 2.7.13.3]
qseC_3 (TOL5_32780): two-component system, OmpR family, sensor histidine kinase QseC [K07645; EC 2.7.13.3]
phoB (TOL5_01080): two-component system, OmpR family, phosphate regulon response regulator PhoB [K07657]
ompR (TOL5_39350): two-component system, OmpR family, phosphate regulon response regulator OmpR [K07659]
rstA (TOL5_34070): two-component system, OmpR family, response regulator RstA [K07661]
creB (TOL5_41240): two-component system, OmpR family, catabolic regulation response regulator CreB [K07663]
baeR_2 (TOL5_36350): two-component system, OmpR family, response regulator BaeR [K07664]
qseB_1 (TOL5_26510): two-component system, OmpR family, response regulator QseB [K07666]
qseB_2 (TOL5_32790): two-component system, OmpR family, response regulator QseB [K07666]
kdpE (TOL5_30740): two-component system, OmpR family, KDP operon response regulator KdpE [K07667]
barA (TOL5_36530): two-component system, NarL family, sensor histidine kinase BarA [K07678; EC 2.7.13.3]
uvrY (TOL5_03040): two-component system, NarL family, invasion response regulator UvrY [K07689]
glnL (TOL5_18490): two-component system, NtrC family, nitrogen regulation sensor histidine kinase GlnL [K07708; EC 2.7.13.3]
glnG (TOL5_18480): two-component system, NtrC family, nitrogen regulation response regulator GlnG [K07712]
mdtC_3 (TOL5_25650): multidrug efflux pump [K07788]
mdtC_2 (TOL5_25640): multidrug efflux pump [K07789]
TOL5_25660: membrane fusion protein, multidrug efflux system [K07799]
algZ (TOL5_02430): two-component system, LytTR family, sensor histidine kinase AlgZ [K08082; EC 2.7.13.3]
yehT (TOL5_02440): two-component system, LytTR family, response regulator AlgR [K08083]
glnH_1 (TOL5_07210): glutamate/aspartate transport system substrate-binding protein [K10001]
gltK (TOL5_07190): glutamate/aspartate transport system permease protein [K10002]
gltJ (TOL5_07200): glutamate/aspartate transport system permease protein [K10003]
gltL (TOL5_07180): glutamate/aspartate transport system ATP-binding protein [K10004; EC 7.4.2.1]
ntcA (TOL5_23840): CRP/FNR family transcriptional regulator, cyclic AMP receptor protein [K10914]
crp (TOL5_25350): CRP/FNR family transcriptional regulator, cyclic AMP receptor protein [K10914]
dctA_3 (TOL5_28930): C4-dicarboxylate ABC transporter [K11103]
TOL5_15610: outer membrane protein [K12340]
wzc (TOL5_41830): tyrosine-protein kinase Etk/Wzc [K16692; EC 2.7.10.3]
fecI_2 (TOL5_30620): RNA polymerase sigma-19 factor, ECF subfamily [K23514]
fecI_4 (TOL5_31360): RNA polymerase sigma-19 factor, ECF subfamily [K23514]
etp (TOL5_17660): low molecular weight protein-tyrosine phosphatase [K25307; EC 3.1.3.48]
wzb (TOL5_41820): low molecular weight protein-tyrosine phosphatase [K25307; EC 3.1.3.48]
